Riboflavin metabolism in Chlamydia psittaci 01DC11
Subsystem of Path2Models BMID000000142101, a genome-scale metabolic model of Chlamydia psittaci 01DC11. It holds 9 reactions and 5 genes.
The model assigns no subsystems; reactions are grouped by the KEGG pathway of their KEGG reaction, so a group may be only a fragment of its pathway. Arrows are two-way because the pipeline did not curate directions.

1. ATP:FMN adenylyltransferase, EC 2.7.7.2
   H(+) + ATP + flavin mononucleotide <-> diphosphate(3-) + FAD  (intracellular)
   Genes: CPS0A_0508

2. GTP 7,8-8,9-dihydrolase (diphosphate-forming), EC 3.5.4.25
   3 H2O + GTP <-> 2 H(+) + diphosphate(3-) + formate + 2,5-diamino-4-hydroxy-6-(5-phosphonatoribosylamino)pyrimidine(3-)  (intracellular)
   Genes: CPS0A_0971

3. 2,5-Diamino-6-hydroxy-4-(5-phosphoribosylamino)-pyrimidine 2-aminohydrolase, EC 3.5.4.26
   H(+) + H2O + 2,5-diamino-4-hydroxy-6-(5-phosphonatoribosylamino)pyrimidine(3-) <-> NH4(+) + 5-amino-6-(5-phospho-D-ribosylamino)uracil  (intracellular)
   Genes: CPS0A_0972

4. 5-amino-6-(5-phosphoribitylamino)uracil:NADP+ 1'-oxidoreductase, EC 1.1.1.193
   H(+) + 5-amino-6-(5-phospho-D-ribosylamino)uracil + NADPH <-> 5-amino-6-(5-phospho-D-ribitylamino)uracil + NADP(+)  (intracellular)
   Genes: CPS0A_0972

5. D-ribulose 5-phosphate formate-lyase (L-3,4-dihydroxybutan-2-one 4-phosphate-forming), EC 4.1.99.12
   H(+) + 1-deoxy-L-glycero-tetrulose 4-phosphate + formate <-> D-ribulose 5-phosphate(2-)  (intracellular)
   Genes: CPS0A_0971

6. ATP:riboflavin 5'-phosphotransferase, EC 2.7.1.26
   H(+) + flavin mononucleotide + ADP <-> riboflavin + ATP  (intracellular)
   Genes: CPS0A_0508

7. 6,7-Dimethyl-8-(1-D-ribityl)lumazine:6,7-dimethyl-8-(1-D-ribityl)lumazine 2,3-butanediyltransferase, EC 2.5.1.9
   H(+) + riboflavin + 5-amino-6-(D-ribitylamino)uracil <-> H(+) + 2 6,7-dimethyl-8-(1-D-ribityl)lumazine  (intracellular)
   Genes: CPS0A_0245

8. 5-amino-6-(D-ribitylamino)uracil butanedionetransferase, EC 2.5.1.78, 2.5.1.9
   H(+) + 6,7-dimethyl-8-(1-D-ribityl)lumazine + 2 H2O + phosphate <-> H(+) + 1-deoxy-L-glycero-tetrulose 4-phosphate + 5-amino-6-(D-ribitylamino)uracil  (intracellular)
   Genes: CPS0A_0970

9. CTP:riboflavin 5'-phosphotransferase, EC 2.7.1.161
   H(+) + CDP + flavin mononucleotide <-> riboflavin + CTP(3-)  (intracellular)
   Genes: CPS0A_0508

Genes: CPS0A_0971, CPS0A_0508, CPS0A_0972, CPS0A_0970, CPS0A_0245